Primary bile acid biosynthesis in Streptomyces davawensis JCM 4913
Subsystem of Path2Models BMID000000142216, a genome-scale metabolic model of Streptomyces davawensis JCM 4913. It holds 2 reactions and 1 gene.
The model assigns no subsystems; reactions are grouped by the KEGG pathway of their KEGG reaction, so a group may be only a fragment of its pathway. Arrows are two-way because the pipeline did not curate directions.

- (25R)-3alpha,7alpha-dihydroxy-5beta-cholestan-26-oyl-CoA(4-) ⇌ (25S)-3α,7α-dihydroxy-5β-cholestanoyl-CoA in the intracellular. 3alpha,7alpha-dihydroxy-5beta-cholestanoyl-CoA 25-epimerase (EC 5.1.99.4), encoded by BN159_1692.
- (25R)-3alpha,7alpha,12alpha-trihydroxy-5beta-cholestan-26-oyl-CoA(4-) ⇌ (25S)-3α,7α,12α-trihydroxy-5β-cholestanoyl-CoA in the intracellular. 3alpha,7alpha,12alpha-trihydroxy-5beta-cholestan-26-oyl-CoA 25-epimerase (EC 5.1.99.4), encoded by BN159_1692.